One subsystem of AGORA2 Escherichia coli 10 0833, a genome-scale metabolic model of Escherichia coli 10 0833, version 2.01: 1139 reactions (part 3 of 5).

447. beta-glucuronidase reaction product export Dihydroxyvoriconazole, periplasmatic
   Dihydroxyvoriconazole [cytosol] → Dihydroxyvoriconazole [periplasm]

448. Dihydroxyvoriconazole diffusion extracellular to periplasm
   Dihydroxyvoriconazole [extracellular space] ⇌ Dihydroxyvoriconazole [periplasm]

449. 2-deoxy-D-ribose diffusion extracellular to periplasm
   2-deoxy-D-ribose [extracellular space] ⇌ 2-deoxy-D-ribose [periplasm]

450. Deoxyribose transport via ABC system, periplasmatic
   ATP [cytosol] + 2-deoxy-D-ribose [periplasm] + H2O [cytosol] → ADP [cytosol] + 2-deoxy-D-ribose [cytosol] + H+ [cytosol] + phosphate [cytosol]

451. Deoxyuridine diffusion extracellular to periplasm
   Deoxyuridine [extracellular space] ⇌ Deoxyuridine [periplasm]

452. deoxyuridine transport in via proton symport, periplasmatic
   Deoxyuridine [periplasm] + H+ [periplasm] → Deoxyuridine [cytosol] + H+ [cytosol]

453. Dextrorphan O-Glucuronide diffusion extracellular to periplasm
   Dextrorphan O-Glucuronide [extracellular space] ⇌ Dextrorphan O-Glucuronide [periplasm]

454. Glucuronate transport in via proton symport Dextrorphan O-Glucuronide, periplasmatic
   Dextrorphan O-Glucuronide [periplasm] + H+ [periplasm] → Dextrorphan O-Glucuronide [cytosol] + H+ [cytosol]

455. beta-glucuronidase reaction product export Dextrorphan, periplasmatic
   Dextrorphan [cytosol] → Dextrorphan [periplasm]

456. Dextrorphan diffusion extracellular to periplasm
   Dextrorphan [extracellular space] ⇌ Dextrorphan [periplasm]

457. Efavirenz Glucuronide diffusion extracellular to periplasm
   Efavirenz Glucuronide [extracellular space] ⇌ Efavirenz Glucuronide [periplasm]

458. Glucuronate transport in via proton symport Efavirenz Glucuronide, periplasmatic
   Efavirenz Glucuronide [periplasm] + H+ [periplasm] → Efavirenz Glucuronide [cytosol] + H+ [cytosol]

459. beta-glucuronidase reaction product export Efavirenz, periplasmatic
   Efavirenz [cytosol] → Efavirenz [periplasm]

460. Efavirenz diffusion extracellular to periplasm
   Efavirenz [extracellular space] ⇌ Efavirenz [periplasm]

461. Eltrombopag Glucuronide (M2) diffusion extracellular to periplasm
   Eltrombopag Glucuronide (M2) [extracellular space] ⇌ Eltrombopag Glucuronide (M2) [periplasm]

462. Glucuronate transport in via proton symport Eltrombopag Glucuronide (M2), periplasmatic
   Eltrombopag Glucuronide (M2) [periplasm] + H+ [periplasm] → Eltrombopag Glucuronide (M2) [cytosol] + H+ [cytosol]

463. Eltrombopag M3 (Glucuronide Conjugate) diffusion extracellular to periplasm
   Eltrombopag M3 (Glucuronide Conjugate) [extracellular space] ⇌ Eltrombopag M3 (Glucuronide Conjugate) [periplasm]

464. Glucuronate transport in via proton symport Eltrombopag M3 (Glucuronide Conjugate), periplasmatic
   Eltrombopag M3 (Glucuronide Conjugate) [periplasm] + H+ [periplasm] → Eltrombopag M3 (Glucuronide Conjugate) [cytosol] + H+ [cytosol]

465. Eltrombopag M4 (Glucuronide Conjugate) diffusion extracellular to periplasm
   Eltrombopag M4 (Glucuronide Conjugate) [extracellular space] ⇌ Eltrombopag M4 (Glucuronide Conjugate) [periplasm]

466. Glucuronate transport in via proton symport Eltrombopag M4 (Glucuronide Conjugate), periplasmatic
   Eltrombopag M4 (Glucuronide Conjugate) [periplasm] + H+ [periplasm] → Eltrombopag M4 (Glucuronide Conjugate) [cytosol] + H+ [cytosol]

467. beta-glucuronidase reaction product export Eltrombopag, periplasmatic
   Eltrombopag [cytosol] → Eltrombopag [periplasm]

468. Eltrombopag diffusion extracellular to periplasm
   Eltrombopag [extracellular space] ⇌ Eltrombopag [periplasm]

469. 17beta-estradiol 3-glucosiduronic acid diffusion extracellular to periplasm
   17beta-estradiol 3-glucosiduronic acid [extracellular space] ⇌ 17beta-estradiol 3-glucosiduronic acid [periplasm]

470. Glucuronate transport in via proton symport estradiol-17-glucuronide, periplasmatic
   17beta-estradiol 3-glucosiduronic acid [periplasm] + H+ [periplasm] → 17beta-estradiol 3-glucosiduronic acid [cytosol] + H+ [cytosol]

471. beta-glucuronidase reaction product export estradiol, periplasmatic
   Estradiol c [cytosol] → Estradiol c [periplasm]

472. estradiol diffusion extracellular to periplasm
   Estradiol c [extracellular space] ⇌ Estradiol c [periplasm]

473. 16-Glucuronide-estriol diffusion extracellular to periplasm
   16-Glucuronide-estriol [extracellular space] ⇌ 16-Glucuronide-estriol [periplasm]

474. Glucuronate transport in via proton symport estriol-16-glucuronide, periplasmatic
   16-Glucuronide-estriol [periplasm] + H+ [periplasm] → 16-Glucuronide-estriol [cytosol] + H+ [cytosol]

475. beta-glucuronidase reaction product export estriol, periplasmatic
   Estriol c [cytosol] → Estriol c [periplasm]

476. estriol diffusion extracellular to periplasm
   Estriol c [extracellular space] ⇌ Estriol c [periplasm]

477. estrone 3-glucosiduronic acid diffusion extracellular to periplasm
   estrone 3-glucosiduronic acid [extracellular space] ⇌ estrone 3-glucosiduronic acid [periplasm]

478. Glucuronate transport in via proton symport Estrone-3-glucuronide, periplasmatic
   estrone 3-glucosiduronic acid [periplasm] + H+ [periplasm] → estrone 3-glucosiduronic acid [cytosol] + H+ [cytosol]

479. estrone diffusion extracellular to periplasm
   Estrone cytosol [extracellular space] ⇌ Estrone cytosol [periplasm]

480. beta-glucuronidase reaction product export estrone, periplasmatic
   Estrone cytosol [cytosol] → Estrone cytosol [periplasm]

481. etha[c] diffusion extracellular to periplasm
   Ethanolamine [extracellular space] ⇌ Ethanolamine [periplasm]

482. Ethanolamine transport in via proton symport, periplasmatic
   Ethanolamine [periplasm] + H+ [periplasm] → Ethanolamine [cytosol] + H+ [cytosol]

483. ethanesulfonate diffusion extracellular to periplasm
   ethanesulfonate [extracellular space] ⇌ ethanesulfonate [periplasm]

484. ethanesulfonate transport via ABC system, periplasmatic
   ATP [cytosol] + ethanesulfonate [periplasm] + H2O [cytosol] → ADP [cytosol] + ethanesulfonate [cytosol] + H+ [cytosol] + phosphate [cytosol]

485. ethanol diffusion extracellular to periplasm
   Ethanol [extracellular space] ⇌ Ethanol [periplasm]

486. ethanol reversible transport via proton symport, periplasmatic
   Ethanol [periplasm] + H+ [periplasm] ⇌ Ethanol [cytosol] + H+ [cytosol]

487. Ezetimibe Glucuronide diffusion extracellular to periplasm
   Ezetimibe Glucuronide [extracellular space] ⇌ Ezetimibe Glucuronide [periplasm]

488. Glucuronate transport in via proton symport Ezetimibe Glucuronide, periplasmatic
   Ezetimibe Glucuronide [periplasm] + H+ [periplasm] → Ezetimibe Glucuronide [cytosol] + H+ [cytosol]

489. beta-glucuronidase reaction product export Ezetimibe, periplasmatic
   Ezetimibe [cytosol] → Ezetimibe [periplasm]

490. Ezetimibe diffusion extracellular to periplasm
   Ezetimibe [extracellular space] ⇌ Ezetimibe [periplasm]

491. formaldehyde diffusion extracellular to periplasm
   formaldehyde [extracellular space] ⇌ formaldehyde [periplasm]

492. Free Diffusion, periplasmatic
   formaldehyde [periplasm] ⇌ formaldehyde [cytosol]

493. 5-Fluorocytosine diffusion extracellular to periplasm
   5-Fluorocytosine [extracellular space] ⇌ 5-Fluorocytosine [periplasm]

494. 5-fluorocytosine transport via Faciliated Diffusion, periplasmatic
   5-Fluorocytosine [periplasm] ⇌ 5-Fluorocytosine [cytosol]

495. Fe2+ diffusion extracellular to periplasm
   Fe2+ [extracellular space] ⇌ Fe2+ [periplasm]

496. iron (II) transport via ABC system, periplasmatic
   ATP [cytosol] + Fe2+ [periplasm] + H2O [cytosol] → ADP [cytosol] + Fe2+ [cytosol] + H+ [cytosol] + phosphate [cytosol]

497. Fe3+ diffusion extracellular to periplasm
   Fe3+ [extracellular space] ⇌ Fe3+ [periplasm]

498. iron (III) transport via ABC system, periplasmatic, EC 3.6.3.30
   ATP [cytosol] + Fe3+ [periplasm] + H2O [cytosol] → ADP [cytosol] + Fe3+ [cytosol] + H+ [cytosol] + phosphate [cytosol]

499. iron III transport, periplasmatic
   Fe3+ [periplasm] → Fe3+ [cytosol]

500. Ferrichrome diffusion extracellular to periplasm
   Ferrichrome [extracellular space] ⇌ Ferrichrome [periplasm]

501. Ferrichrome transport via ABC module, periplasmatic, EC 3.6.3.34
   ATP [cytosol] + Ferrichrome [periplasm] + H2O [cytosol] → ADP [cytosol] + Ferrichrome [cytosol] + H+ [cytosol] + phosphate [cytosol]

502. Folate secretion, periplasmatic
   Folate [cytosol] → Folate [periplasm]

503. Folate diffusion extracellular to periplasm
   Folate [extracellular space] ⇌ Folate [periplasm]

504. Formate diffusion extracellular to periplasm
   Formate [extracellular space] ⇌ Formate [periplasm]

505. formate transport in via proton symport, periplasmatic
   Formate [periplasm] + H+ [periplasm] ⇌ Formate [cytosol] + H+ [cytosol]

506. D-Fructuronate diffusion extracellular to periplasm
   D-Fructuronate [extracellular space] ⇌ D-Fructuronate [periplasm]

507. D-fructuronate transport via proton symport, reversible, periplasmatic
   D-Fructuronate [periplasm] + H+ [periplasm] ⇌ D-Fructuronate [cytosol] + H+ [cytosol]

508. D-Fructose diffusion extracellular to periplasm
   D-Fructose [extracellular space] ⇌ D-Fructose [periplasm]

509. D-fructose transport via PEP:Pyr PTS, periplasmatic
   D-Fructose [periplasm] + Phosphoenolpyruvate [cytosol] → D-Fructose 1-phosphate [cytosol] + Pyruvate [cytosol]

510. L-Fucose 1-phosphate diffusion extracellular to periplasm
   L-Fucose 1-phosphate [extracellular space] ⇌ L-Fucose 1-phosphate [periplasm]

511. Fucose 1-phosphate transport via phosphate antiport, periplasmatic
   L-Fucose 1-phosphate [periplasm] + 2 phosphate [cytosol] ⇌ L-Fucose 1-phosphate [cytosol] + 2 phosphate [periplasm]

512. Fumarate diffusion extracellular to periplasm
   Fumarate [extracellular space] ⇌ Fumarate [periplasm]

513. Fumarate transport via proton symport (2 H), periplasmatic
   Fumarate [periplasm] + 2 H+ [periplasm] → Fumarate [cytosol] + 2 H+ [cytosol]

514. Fumarate transport via diffusion, periplasmatic
   Fumarate [cytosol] ⇌ Fumarate [periplasm]

515. fumarate irreversible transport via symport, periplasmatic
   Fumarate [periplasm] + H+ [periplasm] → Fumarate [cytosol] + H+ [cytosol]

516. fluvstatin-glucuronide diffusion extracellular to periplasm
   fluvstatin-glucuronide [extracellular space] ⇌ fluvstatin-glucuronide [periplasm]

517. Glucuronate transport in via proton symport fluvstatin-glucuronide, periplasmatic
   fluvstatin-glucuronide [periplasm] + H+ [periplasm] → fluvstatin-glucuronide [cytosol] + H+ [cytosol]

518. des-isopropyl-dihydro-fluvastatin-tetranor-glucuronide diffusion extracellular to periplasm
   des-isopropyl-dihydro-fluvastatin-tetranor-glucuronide [extracellular space] ⇌ des-isopropyl-dihydro-fluvastatin-tetranor-glucuronide [periplasm]

519. Glucuronate transport in via proton symport des-isopropyl-dihydro-fluvastatin-tetranor-glucuronide, periplasmatic
   des-isopropyl-dihydro-fluvastatin-tetranor-glucuronide [periplasm] + H+ [periplasm] → des-isopropyl-dihydro-fluvastatin-tetranor-glucuronide [cytosol] + H+ [cytosol]

520. beta-glucuronidase reaction product export des-isopropyl-dihydro-fluvastatin-tetranor, periplasmatic
   des-isopropyl-dihydro-fluvastatin-tetranor [cytosol] → des-isopropyl-dihydro-fluvastatin-tetranor [periplasm]

521. des-isopropyl-dihydro-fluvastatin-tetranor diffusion extracellular to periplasm
   des-isopropyl-dihydro-fluvastatin-tetranor [extracellular space] ⇌ des-isopropyl-dihydro-fluvastatin-tetranor [periplasm]

522. beta-glucuronidase reaction product export fluvastatin, periplasmatic
   fluvastatin [cytosol] → fluvastatin [periplasm]

523. fluvastatin diffusion extracellular to periplasm
   fluvastatin [extracellular space] ⇌ fluvastatin [periplasm]

524. D-Glucose 6-phosphate diffusion extracellular to periplasm
   D-Glucose 6-phosphate [extracellular space] ⇌ D-Glucose 6-phosphate [periplasm]

525. Glucose-6-phosphate transport via phosphate antiport, periplasmatic
   D-Glucose 6-phosphate [periplasm] + 2 phosphate [cytosol] → D-Glucose 6-phosphate [cytosol] + 2 phosphate [periplasm]

526. D-Galactonate diffusion extracellular to periplasm
   D-Galactonate [extracellular space] ⇌ D-Galactonate [periplasm]

527. D-galactonate transport via proton symport, reversible, periplasmatic
   D-Galactonate [periplasm] + H+ [periplasm] ⇌ D-Galactonate [cytosol] + H+ [cytosol]

528. D-Galactarate diffusion extracellular to periplasm
   D-Galactarate [extracellular space] ⇌ D-Galactarate [periplasm]

529. galactarate transport in via proton symport, periplasmatic
   D-Galactarate [periplasm] + H+ [periplasm] ⇌ D-Galactarate [cytosol] + H+ [cytosol]

530. galactitol diffusion extracellular to periplasm
   galactitol [extracellular space] ⇌ galactitol [periplasm]

531. Galactitol transport via PEP:Pyr PTS, periplasmatic
   galactitol [periplasm] + Phosphoenolpyruvate [cytosol] → Galactitol 1-phosphate [cytosol] + Pyruvate [cytosol]

532. galacturonate transport in via proton symport, periplasmatic
   D-Galacturonate [cytosol] + H+ [cytosol] ⇌ D-Galacturonate [periplasm] + H+ [periplasm]

533. D-Galacturonate diffusion extracellular to periplasm
   D-Galacturonate [extracellular space] ⇌ D-Galacturonate [periplasm]

534. D-Galactose diffusion extracellular to periplasm
   D-Galactose [extracellular space] ⇌ D-Galactose [periplasm]

535. D-galactose transport via ABC system, periplasmatic, EC 3.6.3.17
   ATP [cytosol] + D-Galactose [periplasm] + H2O [cytosol] → ADP [cytosol] + D-Galactose [cytosol] + H+ [cytosol] + phosphate [cytosol]

536. Galactose Transport (Uniport), periplasmatic
   D-Galactose [periplasm] ⇌ D-Galactose [cytosol]

537. D-Galactose Transport via Proton Symport, periplasmatic
   D-Galactose [periplasm] + 2 H+ [periplasm] → D-Galactose [cytosol] + 2 H+ [cytosol]

538. D-Glucosamine diffusion extracellular to periplasm
   D-Glucosamine [extracellular space] ⇌ D-Glucosamine [periplasm]

539. D-glucosamine transport via PEP:Pyr PTS, periplasmatic
   D-Glucosamine [periplasm] + Phosphoenolpyruvate [cytosol] → D-Glucosamine 6-phosphate [cytosol] + Pyruvate [cytosol]

540. gamma-butyrobetaine transport, periplasmatic
   gamma-butyrobetaine [cytosol] → gamma-butyrobetaine [periplasm]

541. Glycocholate diffusion extracellular to periplasm
   glycocholate [extracellular space] ⇌ glycocholate [periplasm]

542. glucuronide-conjugate of 3-methoxy-acetaminophen diffusion extracellular to periplasm
   glucuronide-conjugate of 3-methoxy-acetaminophen [extracellular space] ⇌ glucuronide-conjugate of 3-methoxy-acetaminophen [periplasm]

543. Glucuronate transport in via proton symport glucuronide-conjugate of 3-methoxy-acetaminophen, periplasmatic
   glucuronide-conjugate of 3-methoxy-acetaminophen [periplasm] + H+ [periplasm] → glucuronide-conjugate of 3-methoxy-acetaminophen [cytosol] + H+ [cytosol]

544. D-gluconate diffusion extracellular to periplasm
   D-gluconate [extracellular space] ⇌ D-gluconate [periplasm]

545. D-gluconate transport via proton symport, reversible, periplasmatic
   D-gluconate [periplasm] + H+ [periplasm] ⇌ D-gluconate [cytosol] + H+ [cytosol]

546. D-glucarate(2-) diffusion extracellular to periplasm
   D-glucarate(2-) [extracellular space] ⇌ D-glucarate(2-) [periplasm]

547. glucarate transport in via proton symport, periplasmatic
   D-glucarate(2-) [periplasm] + H+ [periplasm] ⇌ D-glucarate(2-) [cytosol] + H+ [cytosol]

548. D-glucuronate diffusion extracellular to periplasm
   D-glucuronate [extracellular space] ⇌ D-glucuronate [periplasm]

549. glucuronate transport in via proton symport, periplasmatic
   D-glucuronate [periplasm] + H+ [periplasm] ⇌ D-glucuronate [cytosol] + H+ [cytosol]

550. D-glucose diffusion extracellular to periplasm
   D-glucose [extracellular space] ⇌ D-glucose [periplasm]

551. D-glucose transport via ABC system, periplasmatic, EC 3.6.3.17
   ATP [cytosol] + D-glucose [periplasm] + H2O [cytosol] → ADP [cytosol] + D-glucose [cytosol] + H+ [cytosol] + phosphate [cytosol]

552. D-glucose transport via PEP:Pyr PTS, periplasmatic
   D-glucose [periplasm] + Phosphoenolpyruvate [cytosol] → D-Glucose 6-phosphate [cytosol] + Pyruvate [cytosol]

553. L-glutamine diffusion extracellular to periplasm
   L-glutamine [extracellular space] ⇌ L-glutamine [periplasm]

554. L-glutamine transport via ABC system, periplasmatic, EC 3.6.3.21
   ATP [cytosol] + L-glutamine [periplasm] + H2O [cytosol] → ADP [cytosol] + L-glutamine [cytosol] + H+ [cytosol] + phosphate [cytosol]

555. L-glutamine reversible transport via proton symport, periplasmatic
   L-glutamine [periplasm] + H+ [periplasm] ⇌ L-glutamine [cytosol] + H+ [cytosol]

556. Galantamine Glucuronide diffusion extracellular to periplasm
   Galantamine Glucuronide [extracellular space] ⇌ Galantamine Glucuronide [periplasm]

557. Glucuronate transport in via proton symport Galantamine Glucuronide, periplasmatic
   Galantamine Glucuronide [periplasm] + H+ [periplasm] → Galantamine Glucuronide [cytosol] + H+ [cytosol]

558. beta-glucuronidase reaction product export Galantamine, periplasmatic
   Galantamine [cytosol] → Galantamine [periplasm]

559. Galantamine diffusion extracellular to periplasm
   Galantamine [extracellular space] ⇌ Galantamine [periplasm]

560. L-glutamate diffusion extracellular to periplasm
   L-glutamate [extracellular space] ⇌ L-glutamate [periplasm]

561. L-glutamate transport via ABC system, periplasmatic, EC 3.6.3.21
   ATP [cytosol] + L-glutamate [periplasm] + H2O [cytosol] → ADP [cytosol] + L-glutamate [cytosol] + H+ [cytosol] + phosphate [cytosol]

562. L-glutamate transport in via proton symport, periplasmatic
   L-glutamate [periplasm] + H+ [periplasm] → L-glutamate [cytosol] + H+ [cytosol]

563. Major Facilitator (Mfs) Tcdb:2.A.18.6.3, periplasmatic
   L-glutamate [periplasm] + Sodium [periplasm] → L-glutamate [cytosol] + Sodium [cytosol]

564. Glycyl-L-asparagine diffusion extracellular to periplasm
   Glycyl-L-asparagine [extracellular space] ⇌ Glycyl-L-asparagine [periplasm]

565. Glycyl-L-asparagine transport via ABC system, periplasmatic
   ATP [cytosol] + Glycyl-L-asparagine [periplasm] + H2O [cytosol] → ADP [cytosol] + Glycyl-L-asparagine [cytosol] + H+ [cytosol] + phosphate [cytosol]

566. Glycyl-L-aspartate diffusion extracellular to periplasm
   Glycyl-L-aspartate [extracellular space] ⇌ Glycyl-L-aspartate [periplasm]

567. Glycyl-L-aspartate transport via ABC system, periplasmatic
   ATP [cytosol] + Glycyl-L-aspartate [periplasm] + H2O [cytosol] → ADP [cytosol] + Glycyl-L-aspartate [cytosol] + H+ [cytosol] + phosphate [cytosol]

568. glycine betaine diffusion extracellular to periplasm
   glycine betaine [extracellular space] ⇌ glycine betaine [periplasm]

569. Glycine betaine transport via ABC system, periplasmatic
   ATP [cytosol] + glycine betaine [periplasm] + H2O [cytosol] → ADP [cytosol] + glycine betaine [cytosol] + H+ [cytosol] + phosphate [cytosol]

570. Glycine betaine transport via proton symport, reversible, periplasmatic
   glycine betaine [periplasm] + H+ [periplasm] ⇌ glycine betaine [cytosol] + H+ [cytosol]

571. Glycerol 3-phosphate diffusion extracellular to periplasm
   Glycerol 3-phosphate [extracellular space] ⇌ Glycerol 3-phosphate [periplasm]

572. sn-Glycerol 3-phosphate transport via ABC system, periplasmatic, EC 3.6.3.20
   ATP [cytosol] + Glycerol 3-phosphate [periplasm] + H2O [cytosol] → ADP [cytosol] + Glycerol 3-phosphate [cytosol] + H+ [cytosol] + phosphate [cytosol]

573. glycerol-3-phosphate transport in via proton symport irreversible, periplasmatic
   Glycerol 3-phosphate [periplasm] + H+ [periplasm] → Glycerol 3-phosphate [cytosol] + H+ [cytosol]

574. Gly-Cys diffusion extracellular to periplasm
   Gly-Cys [extracellular space] ⇌ Gly-Cys [periplasm]

575. Gly-Cys ABC transporter, periplasmatic
   ATP [cytosol] + Gly-Cys [periplasm] + H2O [cytosol] → ADP [cytosol] + Gly-Cys [cytosol] + H+ [cytosol] + phosphate [cytosol]

576. Glycerol diffusion extracellular to periplasm
   Glycerol [extracellular space] ⇌ Glycerol [periplasm]

577. Glycerol Transport via Channel, periplasmatic
   Glycerol [cytosol] ⇌ Glycerol [periplasm]

578. Glycyl-L-glutamine diffusion extracellular to periplasm
   Glycyl-L-glutamine [extracellular space] ⇌ Glycyl-L-glutamine [periplasm]

579. Glycyl-L-glutamine transport via ABC system, periplasmatic
   ATP [cytosol] + Glycyl-L-glutamine [periplasm] + H2O [cytosol] → ADP [cytosol] + Glycyl-L-glutamine [cytosol] + H+ [cytosol] + phosphate [cytosol]

580. Glycyl-L-glutamate diffusion extracellular to periplasm
   Glycyl-L-glutamate [extracellular space] ⇌ Glycyl-L-glutamate [periplasm]

581. Glycyl-L-glutamate transport via ABC system, periplasmatic
   ATP [cytosol] + Glycyl-L-glutamate [periplasm] + H2O [cytosol] → ADP [cytosol] + Glycyl-L-glutamate [cytosol] + H+ [cytosol] + phosphate [cytosol]

582. Glycylleucine diffusion extracellular to periplasm
   Glycylleucine [extracellular space] ⇌ Glycylleucine [periplasm]

583. Transport of Glycylleucine by the Apical Pept1 Amino Acid Transporters, periplasmatic
   Glycylleucine [periplasm] + H+ [periplasm] → Glycylleucine [cytosol] + H+ [cytosol]

584. Glycyl-L-methionine diffusion extracellular to periplasm
   Glycyl-L-methionine [extracellular space] ⇌ Glycyl-L-methionine [periplasm]

585. Glycyl-L-methionine transport via ABC system, periplasmatic
   ATP [cytosol] + Glycyl-L-methionine [periplasm] + H2O [cytosol] → ADP [cytosol] + Glycyl-L-methionine [cytosol] + H+ [cytosol] + phosphate [cytosol]

586. Glycylphenylalanine diffusion extracellular to periplasm
   Glycylphenylalanine [extracellular space] ⇌ Glycylphenylalanine [periplasm]

587. Glycyl-L-phenylalanine transport via ABC system, periplasmatic
   ATP [cytosol] + Glycylphenylalanine [periplasm] + H2O [cytosol] → ADP [cytosol] + Glycylphenylalanine [cytosol] + H+ [cytosol] + phosphate [cytosol]

588. Glycylproline diffusion extracellular to periplasm
   Glycylproline [extracellular space] ⇌ Glycylproline [periplasm]

589. Glycyl-L-proline transport via ABC system, periplasmatic
   ATP [cytosol] + Glycylproline [periplasm] + H2O [cytosol] → ADP [cytosol] + Glycylproline [cytosol] + H+ [cytosol] + phosphate [cytosol]

590. Glycyl-L-tyrosine diffusion extracellular to periplasm
   Glycyl-L-tyrosine [extracellular space] ⇌ Glycyl-L-tyrosine [periplasm]

591. Glycyl-L-tyrosine transport via ABC system, periplasmatic
   ATP [cytosol] + Glycyl-L-tyrosine [periplasm] + H2O [cytosol] → ADP [cytosol] + Glycyl-L-tyrosine [cytosol] + H+ [cytosol] + phosphate [cytosol]

592. Glycine diffusion extracellular to periplasm
   Glycine [extracellular space] ⇌ Glycine [periplasm]

593. Glycine Reversible Transport via Proton Symport, periplasmatic
   Glycine [periplasm] + H+ [periplasm] ⇌ Glycine [cytosol] + H+ [cytosol]

594. Gemfibrozil 1-O-Beta-Glucuronide diffusion extracellular to periplasm
   Gemfibrozil 1-O-Beta-Glucuronide [extracellular space] ⇌ Gemfibrozil 1-O-Beta-Glucuronide [periplasm]

595. Glucuronate transport in via proton symport Gemfibrozil 1-O-Beta-Glucuronide, periplasmatic
   Gemfibrozil 1-O-Beta-Glucuronide [periplasm] + H+ [periplasm] → Gemfibrozil 1-O-Beta-Glucuronide [cytosol] + H+ [cytosol]

596. M3 Glucuronide diffusion extracellular to periplasm
   M3 Glucuronide [extracellular space] ⇌ M3 Glucuronide [periplasm]

597. Glucuronate transport in via proton symport M3 Glucuronide, periplasmatic
   M3 Glucuronide [periplasm] + H+ [periplasm] → M3 Glucuronide [cytosol] + H+ [cytosol]

598. beta-glucuronidase reaction product export Gemfibrozil M3 (Benzoic Acid Metabolite), periplasmatic
   Gemfibrozil M3 (Benzoic Acid Metabolite) [cytosol] → Gemfibrozil M3 (Benzoic Acid Metabolite) [periplasm]

599. Gemfibrozil M3 (Benzoic Acid Metabolite) diffusion extracellular to periplasm
   Gemfibrozil M3 (Benzoic Acid Metabolite) [extracellular space] ⇌ Gemfibrozil M3 (Benzoic Acid Metabolite) [periplasm]

600. M2 Glucuronide diffusion extracellular to periplasm
   M2 Glucuronide [extracellular space] ⇌ M2 Glucuronide [periplasm]

601. Glucuronate transport in via proton symport M2 Glucuronide, periplasmatic
   M2 Glucuronide [periplasm] + H+ [periplasm] → M2 Glucuronide [cytosol] + H+ [cytosol]

602. beta-glucuronidase reaction product export Gemfibrozil M2 (Benzyl Alcohol Metabolite), periplasmatic
   Gemfibrozil M2 (Benzyl Alcohol Metabolite) [cytosol] → Gemfibrozil M2 (Benzyl Alcohol Metabolite) [periplasm]

603. Gemfibrozil M2 (Benzyl Alcohol Metabolite) diffusion extracellular to periplasm
   Gemfibrozil M2 (Benzyl Alcohol Metabolite) [extracellular space] ⇌ Gemfibrozil M2 (Benzyl Alcohol Metabolite) [periplasm]

604. M1 Glucuronide diffusion extracellular to periplasm
   M1 Glucuronide [extracellular space] ⇌ M1 Glucuronide [periplasm]

605. Glucuronate transport in via proton symport M1 Glucuronide, periplasmatic
   M1 Glucuronide [periplasm] + H+ [periplasm] → M1 Glucuronide [cytosol] + H+ [cytosol]

606. beta-glucuronidase reaction product export Gemfibrozil M1 (4-Ring Hydroxylated Metabolite), periplasmatic
   Gemfibrozil M1 (4-Ring Hydroxylated Metabolite) [cytosol] → Gemfibrozil M1 (4-Ring Hydroxylated Metabolite) [periplasm]

607. Gemfibrozil M1 (4-Ring Hydroxylated Metabolite) diffusion extracellular to periplasm
   Gemfibrozil M1 (4-Ring Hydroxylated Metabolite) [extracellular space] ⇌ Gemfibrozil M1 (4-Ring Hydroxylated Metabolite) [periplasm]

608. beta-glucuronidase reaction product export Gemfibrozil, periplasmatic
   Gemfibrozil [cytosol] → Gemfibrozil [periplasm]

609. Gemfibrozil diffusion extracellular to periplasm
   Gemfibrozil [extracellular space] ⇌ Gemfibrozil [periplasm]

610. Guanosine diffusion extracellular to periplasm
   Guanosine [extracellular space] ⇌ Guanosine [periplasm]

611. Guanosine Transport in via Proton Symport Reversible, periplasmatic
   Guanosine [periplasm] + H+ [periplasm] ⇌ Guanosine [cytosol] + H+ [cytosol]

612. glucuronide-thiomethyl-acetaminophen conjugate diffusion extracellular to periplasm
   glucuronide-thiomethyl-acetaminophen conjugate [extracellular space] ⇌ glucuronide-thiomethyl-acetaminophen conjugate [periplasm]

613. Glucuronate transport in via proton symport glucuronide-thiomethyl-acetaminophen conjugate, periplasmatic
   glucuronide-thiomethyl-acetaminophen conjugate [periplasm] + H+ [periplasm] → glucuronide-thiomethyl-acetaminophen conjugate [cytosol] + H+ [cytosol]

614. Water diffusion extracellular to periplasm
   H2O [extracellular space] ⇌ H2O [periplasm]

615. H2O Transport via Diffusion, periplasmatic
   H2O [periplasm] ⇌ H2O [cytosol]

616. hydrogen transport, periplasmatic
   Hydrogen [cytosol] ⇌ Hydrogen [periplasm]

617. Hydrogen diffusion extracellular to periplasm
   Hydrogen [extracellular space] ⇌ Hydrogen [periplasm]

618. Hexadecanoate (n-C16:0) diffusion extracellular to periplasm
   Hexadecanoate (n-C16:0) [extracellular space] ⇌ Hexadecanoate (n-C16:0) [periplasm]

619. Hexadecanoate transport via proton symport, periplasmatic
   H+ [periplasm] + Hexadecanoate (n-C16:0) [periplasm] → H+ [cytosol] + Hexadecanoate (n-C16:0) [cytosol]

620. hexanesulfonate diffusion extracellular to periplasm
   hexanesulfonate [extracellular space] ⇌ hexanesulfonate [periplasm]

621. hexanesulfonate transport via ABC system, periplasmatic
   ATP [cytosol] + H2O [cytosol] + hexanesulfonate [periplasm] → ADP [cytosol] + H+ [cytosol] + hexanesulfonate [cytosol] + phosphate [cytosol]

622. Mercury (Hg+2) ABC transporter, periplasmatic
   ATP [cytosol] + H2O [cytosol] + Hg2+ [cytosol] → ADP [cytosol] + H+ [cytosol] + Hg2+ [periplasm] + phosphate [cytosol]

623. Hg2+ diffusion extracellular to periplasm
   Hg2+ [extracellular space] ⇌ Hg2+ [periplasm]

624. L-histidine diffusion extracellular to periplasm
   L-histidine [extracellular space] ⇌ L-histidine [periplasm]

625. Transport of L-Histidine by Y+ Transporter, periplasmatic
   L-histidine [cytosol] ⇌ L-histidine [periplasm]

626. L-histidine transport via ABC system, periplasmatic, EC 3.6.3.21
   ATP [cytosol] + H2O [cytosol] + L-histidine [periplasm] → ADP [cytosol] + H+ [cytosol] + L-histidine [cytosol] + phosphate [cytosol]

627. L histidine transport in via proton symport, periplasmatic
   H+ [periplasm] + L-histidine [periplasm] → H+ [cytosol] + L-histidine [cytosol]

628. Hesperetin 3,7-Diglucuronide diffusion extracellular to periplasm
   Hesperetin 3,7-Diglucuronide [extracellular space] ⇌ Hesperetin 3,7-Diglucuronide [periplasm]

629. Glucuronate transport in via proton symport Hesperetin 3 7-Diglucuronide, periplasmatic
   H+ [periplasm] + Hesperetin 3,7-Diglucuronide [periplasm] → H+ [cytosol] + Hesperetin 3,7-Diglucuronide [cytosol]

630. Hesperetin 3-O-Glucuronide 7-Sulfate diffusion extracellular to periplasm
   Hesperetin 3-O-Glucuronide 7-Sulfate [extracellular space] ⇌ Hesperetin 3-O-Glucuronide 7-Sulfate [periplasm]

631. Glucuronate transport in via proton symport Hesperetin 3-O-Glucuronide 7-Sulfate, periplasmatic
   H+ [periplasm] + Hesperetin 3-O-Glucuronide 7-Sulfate [periplasm] → H+ [cytosol] + Hesperetin 3-O-Glucuronide 7-Sulfate [cytosol]

632. Hesperetin 3-O-Glucuronide (Aglycone Of Hesperidin) diffusion extracellular to periplasm
   Hesperetin 3-O-Glucuronide (Aglycone Of Hesperidin) [extracellular space] ⇌ Hesperetin 3-O-Glucuronide (Aglycone Of Hesperidin) [periplasm]

633. Glucuronate transport in via proton symport Hesperetin 3-O-Glucuronide (Aglycone Of Hesperidin), periplasmatic
   H+ [periplasm] + Hesperetin 3-O-Glucuronide (Aglycone Of Hesperidin) [periplasm] → H+ [cytosol] + Hesperetin 3-O-Glucuronide (Aglycone Of Hesperidin) [cytosol]

634. beta-glucuronidase reaction product export Hesperetin 3-O-Glucuronide (Aglycone Of Hesperidin), periplasmatic
   Hesperetin 3-O-Glucuronide (Aglycone Of Hesperidin) [cytosol] → Hesperetin 3-O-Glucuronide (Aglycone Of Hesperidin) [periplasm]

635. beta-glucuronidase reaction product export Hesperetin 3-O-Sulfate, periplasmatic
   Hesperetin 3-O-Sulfate [cytosol] → Hesperetin 3-O-Sulfate [periplasm]

636. Hesperetin 3-O-Sulfate diffusion extracellular to periplasm
   Hesperetin 3-O-Sulfate [extracellular space] ⇌ Hesperetin 3-O-Sulfate [periplasm]

637. Hesperetin 7-O-Glucuronide 3-Sulfate diffusion extracellular to periplasm
   Hesperetin 7-O-Glucuronide 3-Sulfate [extracellular space] ⇌ Hesperetin 7-O-Glucuronide 3-Sulfate [periplasm]

638. Glucuronate transport in via proton symport Hesperetin 7-O-Glucuronide 3-Sulfate, periplasmatic
   H+ [periplasm] + Hesperetin 7-O-Glucuronide 3-Sulfate [periplasm] → H+ [cytosol] + Hesperetin 7-O-Glucuronide 3-Sulfate [cytosol]

639. Hesperetin 7-O-Glucuronide (Aglycone Of Hesperidin) diffusion extracellular to periplasm
   Hesperetin 7-O-Glucuronide (Aglycone Of Hesperidin) [extracellular space] ⇌ Hesperetin 7-O-Glucuronide (Aglycone Of Hesperidin) [periplasm]

640. Glucuronate transport in via proton symport Hesperetin 7-O-Glucuronide (Aglycone Of Hesperidin), periplasmatic
   H+ [periplasm] + Hesperetin 7-O-Glucuronide (Aglycone Of Hesperidin) [periplasm] → H+ [cytosol] + Hesperetin 7-O-Glucuronide (Aglycone Of Hesperidin) [cytosol]

641. beta-glucuronidase reaction product export Hesperetin 7-O-Glucuronide (Aglycone Of Hesperidin), periplasmatic
   Hesperetin 7-O-Glucuronide (Aglycone Of Hesperidin) [cytosol] → Hesperetin 7-O-Glucuronide (Aglycone Of Hesperidin) [periplasm]

642. beta-glucuronidase reaction product export Hesperetin 7-O-Sulfate, periplasmatic
   Hesperetin 7-O-Sulfate [cytosol] → Hesperetin 7-O-Sulfate [periplasm]

643. Hesperetin 7-O-Sulfate diffusion extracellular to periplasm
   Hesperetin 7-O-Sulfate [extracellular space] ⇌ Hesperetin 7-O-Sulfate [periplasm]

644. beta-glucuronidase reaction product export Hesperetin, periplasmatic
   Hesperetin [cytosol] → Hesperetin [periplasm]

645. Hesperetin diffusion extracellular to periplasm
   Hesperetin [extracellular space] ⇌ Hesperetin [periplasm]

646. Hypoxanthine diffusion extracellular to periplasm
   Hypoxanthine [extracellular space] ⇌ Hypoxanthine [periplasm]

647. Hypoxanthine transport irreversible, periplasmatic
   Hypoxanthine [periplasm] → Hypoxanthine [cytosol]

648. proton diffusion extracellular to periplasm
   H+ [extracellular space] ⇌ H+ [periplasm]

649. ibuprofen acyl glucuronide diffusion extracellular to periplasm
   ibuprofen acyl glucuronide [extracellular space] ⇌ ibuprofen acyl glucuronide [periplasm]

650. Glucuronate transport in via proton symport ibuprofen acyl glucuronide, periplasmatic
   H+ [periplasm] + ibuprofen acyl glucuronide [periplasm] → H+ [cytosol] + ibuprofen acyl glucuronide [cytosol]

651. beta-glucuronidase reaction product export ibuprofen-S, periplasmatic
   ibuprofen-S [cytosol] → ibuprofen-S [periplasm]

652. ibuprofen-S diffusion extracellular to periplasm
   ibuprofen-S [extracellular space] ⇌ ibuprofen-S [periplasm]

653. L-Idonate diffusion extracellular to periplasm
   L-Idonate [extracellular space] ⇌ L-Idonate [periplasm]

654. L-idonate transport via proton symport, reversible, periplasmatic, EC 3.6.3
   H+ [periplasm] + L-Idonate [periplasm] ⇌ H+ [cytosol] + L-Idonate [cytosol]

655. L-isoleucine diffusion extracellular to periplasm
   L-isoleucine [extracellular space] ⇌ L-isoleucine [periplasm]

656. L-isoleucine transport via ABC system, periplasmatic
   ATP [cytosol] + H2O [cytosol] + L-isoleucine [periplasm] → ADP [cytosol] + H+ [cytosol] + L-isoleucine [cytosol] + phosphate [cytosol]

657. L-isoleucine reversible transport via proton symport, periplasmatic
   H+ [periplasm] + L-isoleucine [periplasm] ⇌ H+ [cytosol] + L-isoleucine [cytosol]

658. Indomethacin Glucuronide diffusion extracellular to periplasm
   Indomethacin Glucuronide [extracellular space] ⇌ Indomethacin Glucuronide [periplasm]

659. Glucuronate transport in via proton symport Indomethacin Glucuronide, periplasmatic
   H+ [periplasm] + Indomethacin Glucuronide [periplasm] → H+ [cytosol] + Indomethacin Glucuronide [cytosol]

660. beta-glucuronidase reaction product export Indomethacin, periplasmatic
   Indomethacin [cytosol] → Indomethacin [periplasm]

661. Indomethacin diffusion extracellular to periplasm
   Indomethacin [extracellular space] ⇌ Indomethacin [periplasm]

662. indole-3-acetate diffusion extracellular to periplasm
   indole-3-acetate [extracellular space] ⇌ indole-3-acetate [periplasm]

663. Indole-3-acetate transport in via proton symport reversible, periplasmatic
   H+ [periplasm] + indole-3-acetate [periplasm] ⇌ H+ [cytosol] + indole-3-acetate [cytosol]

664. Indole diffusion extracellular to periplasm
   Indole [extracellular space] ⇌ Indole [periplasm]

665. Indole transport via proton symport, reversible, periplasmatic
   H+ [periplasm] + Indole [periplasm] ⇌ H+ [cytosol] + Indole [cytosol]

666. Inosine diffusion extracellular to periplasm
   Inosine [extracellular space] ⇌ Inosine [periplasm]

667. Inosine Transport in via Proton Symport, Reversible, periplasmatic
   H+ [periplasm] + Inosine [periplasm] ⇌ H+ [cytosol] + Inosine [cytosol]

668. Indanyl Glucuronide M1 diffusion extracellular to periplasm
   Indanyl Glucuronide M1 [extracellular space] ⇌ Indanyl Glucuronide M1 [periplasm]

669. Glucuronate transport in via proton symport Indanyl Glucuronide M1, periplasmatic
   H+ [periplasm] + Indanyl Glucuronide M1 [periplasm] → H+ [cytosol] + Indanyl Glucuronide M1 [cytosol]

670. beta-glucuronidase reaction product export Indinavir, periplasmatic
   Indinavir [cytosol] → Indinavir [periplasm]

671. Indinavir diffusion extracellular to periplasm
   Indinavir [extracellular space] ⇌ Indinavir [periplasm]

672. Isethionic acid diffusion extracellular to periplasm
   Isethionic acid [extracellular space] ⇌ Isethionic acid [periplasm]

673. isethionate transport via ABC system, periplasmatic
   ATP [cytosol] + H2O [cytosol] + Isethionic acid [periplasm] → ADP [cytosol] + H+ [cytosol] + Isethionic acid [cytosol] + phosphate [cytosol]

674. Isoniazid diffusion extracellular to periplasm
   Isoniazid [extracellular space] ⇌ Isoniazid [periplasm]

675. Isoniazid permease, periplasmatic
   Isoniazid [periplasm] ⇌ Isoniazid [cytosol]

676. Isosorbide 5-Mononitrate 2-Beta-D-Glucuronide diffusion extracellular to periplasm
   Isosorbide 5-Mononitrate 2-Beta-D-Glucuronide [extracellular space] ⇌ Isosorbide 5-Mononitrate 2-Beta-D-Glucuronide [periplasm]

677. Glucuronate transport in via proton symport Isosorbide 5-Mononitrate 2-Beta-D-Glucuronide, periplasmatic
   H+ [periplasm] + Isosorbide 5-Mononitrate 2-Beta-D-Glucuronide [periplasm] → H+ [cytosol] + Isosorbide 5-Mononitrate 2-Beta-D-Glucuronide [cytosol]

678. beta-glucuronidase reaction product export Isosorbide 5-Mononitrate, periplasmatic
   Isosorbide 5-Mononitrate [cytosol] → Isosorbide 5-Mononitrate [periplasm]

679. Isosorbide 5-Mononitrate  diffusion extracellular to periplasm
   Isosorbide 5-Mononitrate [extracellular space] ⇌ Isosorbide 5-Mononitrate [periplasm]

680. Ketoprofen Glucuronide diffusion extracellular to periplasm
   Ketoprofen Glucuronide [extracellular space] ⇌ Ketoprofen Glucuronide [periplasm]

Subsystem: Transport, periplasmatic